AGORA 1.03 Dialister invisus DSM 15470: Purine catabolism
Organism: Dialister invisus DSM 15470
3 reactions and 4 genes.

reaction | equation | compartment | EC | gene rule | PMID
ADNUC: adenosine hydrolase | Adenosine + Water → Adenine + D-ribose | cytosol | 3.2.2.1, 3.2.2.7, 3.2.2.8 | g.2571.peg.297 | -
NTD11: 5-Nucleotidase (IMP) | Water + IMP → Inosine + hydrogenphosphate | cytosol | 3.1.3.5, 3.1.3.99 | g.2571.peg.831 | -
XPPT: xanthine phosphoribosyltransferase | 5-Phospho-alpha-D-ribose 1-diphosphate + Xanthine → Diphosphate + Xanthosine 5-phosphate | cytosol | 2.4.2.22, 2.4.2.8 | g.2571.peg.1695 or g.2571.peg.986 | -

Genes: g.2571.peg.297, g.2571.peg.831, g.2571.peg.1695, g.2571.peg.986